Model Exported from COBRA Toolbox (hongzhonglu/yeast_GEM_multi_omics_analysis): Alternate carbon metabolism
Organism: Saccharomyces cerevisiae S288C
9 reactions and 7 genes.

reaction | equation | compartment | EC | gene rule | PMID
S-formylglutathione hydralase | H2O + S-formylglutathione → formate + glutathione + H+ | cytoplasm | - | YJL068C | -
2-Deoxy-D-glucose 6-phosphate phosphohydrolase | H2O + 2-deoxy-D-glucose 6-phosphate ⇌ phosphate + 2-deoxy-D-glucose | cytoplasm | - | DOG2 [YHR043C] or DOG1 [YHR044C] | -
urea hydro-lyase (cyanamide-forming) | urea ⇌ H2O + Cyanamide | cytoplasm | - | DDI3 [YFL061W] or DDI2 [YNL335W] | -
4-nitrophenyl phosphate phosphohydrolase | H2O + 4-nitrophenyl phosphate ⇌ H+ + phosphate + 4-nitrophenol | cytoplasm | - | PHO13 [YDL236W] | -
beta-glucosidase (methyl-alpha-D-glucoside) | H2O + methyl alpha-D-glucopyranoside ⇌ D-glucose + methanol | cytoplasm | - | - | -
arabinose reductase (D-arabinose) | D-arabinose + H+ + NADPH → NADP(+) + D-arabinitol | cytoplasm | - | - | -
D-arabinose 1-dehydrogenase (NADP) | D-arabinose + NADP(+) → D-arabinono-1,4-lactone + H+ + NADPH | cytoplasm | - | ARA1 [YBR149W] | -
Carboxylic ester hydrolases | acetate + H+ + Hydroquinone → H2O + 4-hydroxyphenyl acetate | cytoplasm | - | - | -
3-oxopropanoate carboxy-lyase | H+ + 3-oxopropanoate → acetaldehyde + CO2 | cytoplasm | - | - | -